Water-water cycle in an organism or community that the file does not name (part 45 of 57)
Subsystem of Model Exported from COBRA Toolbox (emilpaulitz/PCM), a genome-scale metabolic model of an organism or community that the file does not name. It holds 1323 reactions and 61 genes.

reaction | equation | compartment | EC | gene rule | PMID
photosystem II | 2 H2O, water [chloroplast] + 4 H+, proton [chloroplast] + 4 Photon [chloroplast] + 2 Plastoquinone-9 [chloroplast] + 0.00847227 prot_G00279 [chloroplast] + 0.0043989 prot_G00287 [chloroplast] + 0.00585607 prot_G00307 [chloroplast] + 0.00411388 prot_G00566 [chloroplast] + 0.00354605 prot_G00567 [chloroplast] + 0.00863284 prot_G00585 [chloroplast] + 0.0105903 prot_G00714 [chloroplast] + 0.00334461 prot_G00915 [chloroplast] + 0.00721216 prot_G01119 [chloroplast] + 0.00340117 prot_G01583 [chloroplast] + 0.0170967 prot_G01597 [chloroplast] + 0.00884852 prot_G01678 [chloroplast] + 0.0118793 prot_G01703 [chloroplast] + 0.0266649 prot_G01705 [chloroplast] + 0.00342562 prot_P56779 [chloroplast] + 0.00150243 prot_P56781 [chloroplast] + 0.0025454 prot_P56782 [chloroplast] + 0.00239724 prot_P56790 [chloroplast] + 0.00163125 prot_P60129 [chloroplast] + 0.00139477 prot_P61839 [chloroplast] + 0.00161446 prot_P62095 [chloroplast] + 0.00152104 prot_P62100 [chloroplast] + 0.00138054 prot_P62109 [chloroplast] + 0.00172321 prot_P62113 [chloroplast] → O2, oxygen [chloroplast] + 4 H+, proton [thylakoidLumen] + 2 Plastoquinol-9 [chloroplast] | several | 1.10.3.9 | ATTaz_0_CG10110 and ATTaz_0_CG10250 and ATTaz_0_CG10360 and ATTaz_0_CG10560 and ATTaz_0_CG11080 and ATTaz_0_1G42060 and ATTaz_0_1G59500 and ATTaz_0_1G70150 and ATTaz_0_2G13910 and ATTaz_0_2G29660 and ATTaz_0_2G29860 and ATTaz_0_3G30370 and ATTaz_0_3G46400 and ATTaz_0_4G28460 and AtCg00070 and AtCg00080 and AtCg00220 and AtCg00300 and AtCg00550 and AtCg00560 and AtCg00570 and AtCg00580 and AtCg00690 and AtCg00700 | -
photosystem II | 2 H2O, water [chloroplast] + 4 H+, proton [chloroplast] + 4 Photon [chloroplast] + 2 Plastoquinone-9 [chloroplast] + 0.00847227 prot_G00279 [chloroplast] + 0.0043989 prot_G00287 [chloroplast] + 0.00585607 prot_G00307 [chloroplast] + 0.00411388 prot_G00566 [chloroplast] + 0.00354605 prot_G00567 [chloroplast] + 0.00863284 prot_G00585 [chloroplast] + 0.0105903 prot_G00714 [chloroplast] + 0.00334461 prot_G00915 [chloroplast] + 0.00721216 prot_G01119 [chloroplast] + 0.00340117 prot_G01583 [chloroplast] + 0.0170967 prot_G01597 [chloroplast] + 0.0118793 prot_G01641 [chloroplast] + 0.0266649 prot_G01705 [chloroplast] + 0.0114665 prot_G01724 [chloroplast] + 0.00342562 prot_P56779 [chloroplast] + 0.00150243 prot_P56781 [chloroplast] + 0.0025454 prot_P56782 [chloroplast] + 0.00239724 prot_P56790 [chloroplast] + 0.00163125 prot_P60129 [chloroplast] + 0.00139477 prot_P61839 [chloroplast] + 0.00161446 prot_P62095 [chloroplast] + 0.00152104 prot_P62100 [chloroplast] + 0.00138054 prot_P62109 [chloroplast] + 0.00172321 prot_P62113 [chloroplast] → O2, oxygen [chloroplast] + 4 H+, proton [thylakoidLumen] + 2 Plastoquinol-9 [chloroplast] | several | 1.10.3.9 | ATTaz_0_CG10050 and ATTaz_0_CG10310 and ATTaz_0_CG10360 and ATTaz_0_CG10560 and ATTaz_0_CG11080 and ATTaz_0_1G42060 and ATTaz_0_1G59500 and ATTaz_0_1G70150 and ATTaz_0_2G13910 and ATTaz_0_2G29660 and ATTaz_0_2G29860 and ATTaz_0_3G30370 and ATTaz_0_3G46400 and ATTaz_0_4G28460 and AtCg00070 and AtCg00080 and AtCg00220 and AtCg00300 and AtCg00550 and AtCg00560 and AtCg00570 and AtCg00580 and AtCg00690 and AtCg00700 | -
photosystem II | 2 H2O, water [chloroplast] + 4 H+, proton [chloroplast] + 4 Photon [chloroplast] + 2 Plastoquinone-9 [chloroplast] + 0.00847227 prot_G00279 [chloroplast] + 0.0043989 prot_G00287 [chloroplast] + 0.00585607 prot_G00307 [chloroplast] + 0.00411388 prot_G00566 [chloroplast] + 0.00354605 prot_G00567 [chloroplast] + 0.00863284 prot_G00585 [chloroplast] + 0.0105903 prot_G00714 [chloroplast] + 0.00334461 prot_G00915 [chloroplast] + 0.00721216 prot_G01119 [chloroplast] + 0.00340117 prot_G01626 [chloroplast] + 0.0118793 prot_G01641 [chloroplast] + 0.00884852 prot_G01678 [chloroplast] + 0.0266649 prot_G01705 [chloroplast] + 0.0170967 prot_G01706 [chloroplast] + 0.00342562 prot_P56779 [chloroplast] + 0.00150243 prot_P56781 [chloroplast] + 0.0025454 prot_P56782 [chloroplast] + 0.00239724 prot_P56790 [chloroplast] + 0.00163125 prot_P60129 [chloroplast] + 0.00139477 prot_P61839 [chloroplast] + 0.00161446 prot_P62095 [chloroplast] + 0.00152104 prot_P62100 [chloroplast] + 0.00138054 prot_P62109 [chloroplast] + 0.00172321 prot_P62113 [chloroplast] → O2, oxygen [chloroplast] + 4 H+, proton [thylakoidLumen] + 2 Plastoquinol-9 [chloroplast] | several | 1.10.3.9 | ATTaz_0_CG10050 and ATTaz_0_CG10250 and ATTaz_0_CG10360 and ATTaz_0_CG10710 and ATTaz_0_CG10990 and ATTaz_0_1G42060 and ATTaz_0_1G59500 and ATTaz_0_1G70150 and ATTaz_0_2G13910 and ATTaz_0_2G29660 and ATTaz_0_2G29860 and ATTaz_0_3G30370 and ATTaz_0_3G46400 and ATTaz_0_4G28460 and AtCg00070 and AtCg00080 and AtCg00220 and AtCg00300 and AtCg00550 and AtCg00560 and AtCg00570 and AtCg00580 and AtCg00690 and AtCg00700 | -
photosystem II | 2 H2O, water [chloroplast] + 4 H+, proton [chloroplast] + 4 Photon [chloroplast] + 2 Plastoquinone-9 [chloroplast] + 0.00847227 prot_G00279 [chloroplast] + 0.0043989 prot_G00287 [chloroplast] + 0.00585607 prot_G00307 [chloroplast] + 0.00411388 prot_G00566 [chloroplast] + 0.00354605 prot_G00567 [chloroplast] + 0.00863284 prot_G00585 [chloroplast] + 0.0105903 prot_G00714 [chloroplast] + 0.00334461 prot_G00915 [chloroplast] + 0.00721216 prot_G01119 [chloroplast] + 0.0170967 prot_G01589 [chloroplast] + 0.0118793 prot_G01641 [chloroplast] + 0.00884852 prot_G01678 [chloroplast] + 0.00340117 prot_G01683 [chloroplast] + 0.0266649 prot_G01705 [chloroplast] + 0.00342562 prot_P56779 [chloroplast] + 0.00150243 prot_P56781 [chloroplast] + 0.0025454 prot_P56782 [chloroplast] + 0.00239724 prot_P56790 [chloroplast] + 0.00163125 prot_P60129 [chloroplast] + 0.00139477 prot_P61839 [chloroplast] + 0.00161446 prot_P62095 [chloroplast] + 0.00152104 prot_P62100 [chloroplast] + 0.00138054 prot_P62109 [chloroplast] + 0.00172321 prot_P62113 [chloroplast] → O2, oxygen [chloroplast] + 4 H+, proton [thylakoidLumen] + 2 Plastoquinol-9 [chloroplast] | several | 1.10.3.9 | ATTaz_0_CG10050 and ATTaz_0_CG10250 and ATTaz_0_CG10360 and ATTaz_0_CG10700 and ATTaz_0_CG11000 and ATTaz_0_1G42060 and ATTaz_0_1G59500 and ATTaz_0_1G70150 and ATTaz_0_2G13910 and ATTaz_0_2G29660 and ATTaz_0_2G29860 and ATTaz_0_3G30370 and ATTaz_0_3G46400 and ATTaz_0_4G28460 and AtCg00070 and AtCg00080 and AtCg00220 and AtCg00300 and AtCg00550 and AtCg00560 and AtCg00570 and AtCg00580 and AtCg00690 and AtCg00700 | -
photosystem II | 2 H2O, water [chloroplast] + 4 H+, proton [chloroplast] + 4 Photon [chloroplast] + 2 Plastoquinone-9 [chloroplast] + 0.00847227 prot_G00279 [chloroplast] + 0.0043989 prot_G00287 [chloroplast] + 0.00585607 prot_G00307 [chloroplast] + 0.00411388 prot_G00566 [chloroplast] + 0.00354605 prot_G00567 [chloroplast] + 0.00863284 prot_G00585 [chloroplast] + 0.0105903 prot_G00714 [chloroplast] + 0.00334461 prot_G00915 [chloroplast] + 0.00721216 prot_G01119 [chloroplast] + 0.0170967 prot_G01604 [chloroplast] + 0.00340117 prot_G01626 [chloroplast] + 0.0118793 prot_G01703 [chloroplast] + 0.0266649 prot_G01705 [chloroplast] + 0.0114665 prot_G01724 [chloroplast] + 0.00342562 prot_P56779 [chloroplast] + 0.00150243 prot_P56781 [chloroplast] + 0.0025454 prot_P56782 [chloroplast] + 0.00239724 prot_P56790 [chloroplast] + 0.00163125 prot_P60129 [chloroplast] + 0.00139477 prot_P61839 [chloroplast] + 0.00161446 prot_P62095 [chloroplast] + 0.00152104 prot_P62100 [chloroplast] + 0.00138054 prot_P62109 [chloroplast] + 0.00172321 prot_P62113 [chloroplast] → O2, oxygen [chloroplast] + 4 H+, proton [thylakoidLumen] + 2 Plastoquinol-9 [chloroplast] | several | 1.10.3.9 | ATTaz_0_CG10110 and ATTaz_0_CG10310 and ATTaz_0_CG10360 and ATTaz_0_CG10710 and ATTaz_0_CG10850 and ATTaz_0_1G42060 and ATTaz_0_1G59500 and ATTaz_0_1G70150 and ATTaz_0_2G13910 and ATTaz_0_2G29660 and ATTaz_0_2G29860 and ATTaz_0_3G30370 and ATTaz_0_3G46400 and ATTaz_0_4G28460 and AtCg00070 and AtCg00080 and AtCg00220 and AtCg00300 and AtCg00550 and AtCg00560 and AtCg00570 and AtCg00580 and AtCg00690 and AtCg00700 | -
photosystem II | 2 H2O, water [chloroplast] + 4 H+, proton [chloroplast] + 4 Photon [chloroplast] + 2 Plastoquinone-9 [chloroplast] + 0.00847227 prot_G00279 [chloroplast] + 0.0043989 prot_G00287 [chloroplast] + 0.00585607 prot_G00307 [chloroplast] + 0.00411388 prot_G00566 [chloroplast] + 0.00354605 prot_G00567 [chloroplast] + 0.00863284 prot_G00585 [chloroplast] + 0.0105903 prot_G00714 [chloroplast] + 0.00334461 prot_G00915 [chloroplast] + 0.00721216 prot_G01119 [chloroplast] + 0.0170967 prot_G01589 [chloroplast] + 0.00340117 prot_G01676 [chloroplast] + 0.0118793 prot_G01703 [chloroplast] + 0.0266649 prot_G01705 [chloroplast] + 0.0114665 prot_G01724 [chloroplast] + 0.00342562 prot_P56779 [chloroplast] + 0.00150243 prot_P56781 [chloroplast] + 0.0025454 prot_P56782 [chloroplast] + 0.00239724 prot_P56790 [chloroplast] + 0.00163125 prot_P60129 [chloroplast] + 0.00139477 prot_P61839 [chloroplast] + 0.00161446 prot_P62095 [chloroplast] + 0.00152104 prot_P62100 [chloroplast] + 0.00138054 prot_P62109 [chloroplast] + 0.00172321 prot_P62113 [chloroplast] → O2, oxygen [chloroplast] + 4 H+, proton [thylakoidLumen] + 2 Plastoquinol-9 [chloroplast] | several | 1.10.3.9 | ATTaz_0_CG10110 and ATTaz_0_CG10310 and ATTaz_0_CG10360 and ATTaz_0_CG10700 and ATTaz_0_CG10860 and ATTaz_0_1G42060 and ATTaz_0_1G59500 and ATTaz_0_1G70150 and ATTaz_0_2G13910 and ATTaz_0_2G29660 and ATTaz_0_2G29860 and ATTaz_0_3G30370 and ATTaz_0_3G46400 and ATTaz_0_4G28460 and AtCg00070 and AtCg00080 and AtCg00220 and AtCg00300 and AtCg00550 and AtCg00560 and AtCg00570 and AtCg00580 and AtCg00690 and AtCg00700 | -
photosystem II | 2 H2O, water [chloroplast] + 4 H+, proton [chloroplast] + 4 Photon [chloroplast] + 2 Plastoquinone-9 [chloroplast] + 0.00847227 prot_G00279 [chloroplast] + 0.0043989 prot_G00287 [chloroplast] + 0.00585607 prot_G00307 [chloroplast] + 0.00411388 prot_G00566 [chloroplast] + 0.00354605 prot_G00567 [chloroplast] + 0.00863284 prot_G00585 [chloroplast] + 0.0105903 prot_G00714 [chloroplast] + 0.00334461 prot_G00915 [chloroplast] + 0.00721216 prot_G01119 [chloroplast] + 0.00340117 prot_G01624 [chloroplast] + 0.0118793 prot_G01703 [chloroplast] + 0.0266649 prot_G01705 [chloroplast] + 0.0170967 prot_G01706 [chloroplast] + 0.0114665 prot_G01724 [chloroplast] + 0.00342562 prot_P56779 [chloroplast] + 0.00150243 prot_P56781 [chloroplast] + 0.0025454 prot_P56782 [chloroplast] + 0.00239724 prot_P56790 [chloroplast] + 0.00163125 prot_P60129 [chloroplast] + 0.00139477 prot_P61839 [chloroplast] + 0.00161446 prot_P62095 [chloroplast] + 0.00152104 prot_P62100 [chloroplast] + 0.00138054 prot_P62109 [chloroplast] + 0.00172321 prot_P62113 [chloroplast] → O2, oxygen [chloroplast] + 4 H+, proton [thylakoidLumen] + 2 Plastoquinol-9 [chloroplast] | several | 1.10.3.9 | ATTaz_0_CG10110 and ATTaz_0_CG10310 and ATTaz_0_CG10360 and ATTaz_0_CG10570 and ATTaz_0_CG10990 and ATTaz_0_1G42060 and ATTaz_0_1G59500 and ATTaz_0_1G70150 and ATTaz_0_2G13910 and ATTaz_0_2G29660 and ATTaz_0_2G29860 and ATTaz_0_3G30370 and ATTaz_0_3G46400 and ATTaz_0_4G28460 and AtCg00070 and AtCg00080 and AtCg00220 and AtCg00300 and AtCg00550 and AtCg00560 and AtCg00570 and AtCg00580 and AtCg00690 and AtCg00700 | -
photosystem II | 2 H2O, water [chloroplast] + 4 H+, proton [chloroplast] + 4 Photon [chloroplast] + 2 Plastoquinone-9 [chloroplast] + 0.00847227 prot_G00279 [chloroplast] + 0.0043989 prot_G00287 [chloroplast] + 0.00585607 prot_G00307 [chloroplast] + 0.00411388 prot_G00566 [chloroplast] + 0.00354605 prot_G00567 [chloroplast] + 0.00863284 prot_G00585 [chloroplast] + 0.00334461 prot_G00915 [chloroplast] + 0.00721216 prot_G01119 [chloroplast] + 0.0106272 prot_G01304 [chloroplast] + 0.0118793 prot_G01641 [chloroplast] + 0.00340117 prot_G01676 [chloroplast] + 0.00884852 prot_G01678 [chloroplast] + 0.0266649 prot_G01705 [chloroplast] + 0.0170967 prot_G01706 [chloroplast] + 0.00342562 prot_P56779 [chloroplast] + 0.00150243 prot_P56781 [chloroplast] + 0.0025454 prot_P56782 [chloroplast] + 0.00239724 prot_P56790 [chloroplast] + 0.00163125 prot_P60129 [chloroplast] + 0.00139477 prot_P61839 [chloroplast] + 0.00161446 prot_P62095 [chloroplast] + 0.00152104 prot_P62100 [chloroplast] + 0.00138054 prot_P62109 [chloroplast] + 0.00172321 prot_P62113 [chloroplast] → O2, oxygen [chloroplast] + 4 H+, proton [thylakoidLumen] + 2 Plastoquinol-9 [chloroplast] | several | 1.10.3.9 | ATTaz_0_CG10050 and ATTaz_0_CG10250 and ATTaz_0_CG10360 and ATTaz_0_CG10860 and ATTaz_0_CG10990 and ATTaz_0_1G42060 and ATTaz_0_1G59500 and ATTaz_0_1G70150 and ATTaz_0_2G13910 and ATTaz_0_2G29660 and ATTaz_0_2G29860 and ATTaz_0_3G30370 and ATTaz_0_4G28460 and ATTaz_0_5G64940 and AtCg00070 and AtCg00080 and AtCg00220 and AtCg00300 and AtCg00550 and AtCg00560 and AtCg00570 and AtCg00580 and AtCg00690 and AtCg00700 | -
photosystem II | 2 H2O, water [chloroplast] + 4 H+, proton [chloroplast] + 4 Photon [chloroplast] + 2 Plastoquinone-9 [chloroplast] + 0.00847227 prot_G00279 [chloroplast] + 0.0043989 prot_G00287 [chloroplast] + 0.00585607 prot_G00307 [chloroplast] + 0.00411388 prot_G00566 [chloroplast] + 0.00354605 prot_G00567 [chloroplast] + 0.00863284 prot_G00585 [chloroplast] + 0.0105903 prot_G00714 [chloroplast] + 0.00334461 prot_G00915 [chloroplast] + 0.00721216 prot_G01119 [chloroplast] + 0.0170967 prot_G01597 [chloroplast] + 0.00340117 prot_G01683 [chloroplast] + 0.0118793 prot_G01703 [chloroplast] + 0.0266649 prot_G01705 [chloroplast] + 0.0114665 prot_G01724 [chloroplast] + 0.00342562 prot_P56779 [chloroplast] + 0.00150243 prot_P56781 [chloroplast] + 0.0025454 prot_P56782 [chloroplast] + 0.00239724 prot_P56790 [chloroplast] + 0.00163125 prot_P60129 [chloroplast] + 0.00139477 prot_P61839 [chloroplast] + 0.00161446 prot_P62095 [chloroplast] + 0.00152104 prot_P62100 [chloroplast] + 0.00138054 prot_P62109 [chloroplast] + 0.00172321 prot_P62113 [chloroplast] → O2, oxygen [chloroplast] + 4 H+, proton [thylakoidLumen] + 2 Plastoquinol-9 [chloroplast] | several | 1.10.3.9 | ATTaz_0_CG10110 and ATTaz_0_CG10310 and ATTaz_0_CG10360 and ATTaz_0_CG10560 and ATTaz_0_CG11000 and ATTaz_0_1G42060 and ATTaz_0_1G59500 and ATTaz_0_1G70150 and ATTaz_0_2G13910 and ATTaz_0_2G29660 and ATTaz_0_2G29860 and ATTaz_0_3G30370 and ATTaz_0_3G46400 and ATTaz_0_4G28460 and AtCg00070 and AtCg00080 and AtCg00220 and AtCg00300 and AtCg00550 and AtCg00560 and AtCg00570 and AtCg00580 and AtCg00690 and AtCg00700 | -
photosystem II | 2 H2O, water [chloroplast] + 4 H+, proton [chloroplast] + 4 Photon [chloroplast] + 2 Plastoquinone-9 [chloroplast] + 0.00847227 prot_G00279 [chloroplast] + 0.0043989 prot_G00287 [chloroplast] + 0.00585607 prot_G00307 [chloroplast] + 0.00411388 prot_G00566 [chloroplast] + 0.00354605 prot_G00567 [chloroplast] + 0.00863284 prot_G00585 [chloroplast] + 0.0105903 prot_G00714 [chloroplast] + 0.00334461 prot_G00915 [chloroplast] + 0.00721216 prot_G01119 [chloroplast] + 0.00340117 prot_G01583 [chloroplast] + 0.0170967 prot_G01597 [chloroplast] + 0.0118793 prot_G01641 [chloroplast] + 0.00884852 prot_G01678 [chloroplast] + 0.0266649 prot_G01705 [chloroplast] + 0.00342562 prot_P56779 [chloroplast] + 0.00150243 prot_P56781 [chloroplast] + 0.0025454 prot_P56782 [chloroplast] + 0.00239724 prot_P56790 [chloroplast] + 0.00163125 prot_P60129 [chloroplast] + 0.00139477 prot_P61839 [chloroplast] + 0.00161446 prot_P62095 [chloroplast] + 0.00152104 prot_P62100 [chloroplast] + 0.00138054 prot_P62109 [chloroplast] + 0.00172321 prot_P62113 [chloroplast] → O2, oxygen [chloroplast] + 4 H+, proton [thylakoidLumen] + 2 Plastoquinol-9 [chloroplast] | several | 1.10.3.9 | ATTaz_0_CG10050 and ATTaz_0_CG10250 and ATTaz_0_CG10360 and ATTaz_0_CG10560 and ATTaz_0_CG11080 and ATTaz_0_1G42060 and ATTaz_0_1G59500 and ATTaz_0_1G70150 and ATTaz_0_2G13910 and ATTaz_0_2G29660 and ATTaz_0_2G29860 and ATTaz_0_3G30370 and ATTaz_0_3G46400 and ATTaz_0_4G28460 and AtCg00070 and AtCg00080 and AtCg00220 and AtCg00300 and AtCg00550 and AtCg00560 and AtCg00570 and AtCg00580 and AtCg00690 and AtCg00700 | -
photosystem II | 2 H2O, water [chloroplast] + 4 H+, proton [chloroplast] + 4 Photon [chloroplast] + 2 Plastoquinone-9 [chloroplast] + 0.00847227 prot_G00279 [chloroplast] + 0.0043989 prot_G00287 [chloroplast] + 0.00585607 prot_G00307 [chloroplast] + 0.00411388 prot_G00566 [chloroplast] + 0.00354605 prot_G00567 [chloroplast] + 0.00863284 prot_G00585 [chloroplast] + 0.0105903 prot_G00714 [chloroplast] + 0.00334461 prot_G00915 [chloroplast] + 0.00721216 prot_G01119 [chloroplast] + 0.0170967 prot_G01604 [chloroplast] + 0.00340117 prot_G01624 [chloroplast] + 0.011025 prot_G01648 [chloroplast] + 0.0266649 prot_G01705 [chloroplast] + 0.0114665 prot_G01724 [chloroplast] + 0.00342562 prot_P56779 [chloroplast] + 0.00150243 prot_P56781 [chloroplast] + 0.0025454 prot_P56782 [chloroplast] + 0.00239724 prot_P56790 [chloroplast] + 0.00163125 prot_P60129 [chloroplast] + 0.00139477 prot_P61839 [chloroplast] + 0.00161446 prot_P62095 [chloroplast] + 0.00152104 prot_P62100 [chloroplast] + 0.00138054 prot_P62109 [chloroplast] + 0.00172321 prot_P62113 [chloroplast] → O2, oxygen [chloroplast] + 4 H+, proton [thylakoidLumen] + 2 Plastoquinol-9 [chloroplast] | several | 1.10.3.9 | ATTaz_0_CG10190 and ATTaz_0_CG10310 and ATTaz_0_CG10360 and ATTaz_0_CG10570 and ATTaz_0_CG10850 and ATTaz_0_1G42060 and ATTaz_0_1G59500 and ATTaz_0_1G70150 and ATTaz_0_2G13910 and ATTaz_0_2G29660 and ATTaz_0_2G29860 and ATTaz_0_3G30370 and ATTaz_0_3G46400 and ATTaz_0_4G28460 and AtCg00070 and AtCg00080 and AtCg00220 and AtCg00300 and AtCg00550 and AtCg00560 and AtCg00570 and AtCg00580 and AtCg00690 and AtCg00700 | -
photosystem II | 2 H2O, water [chloroplast] + 4 H+, proton [chloroplast] + 4 Photon [chloroplast] + 2 Plastoquinone-9 [chloroplast] + 0.00847227 prot_G00279 [chloroplast] + 0.0043989 prot_G00287 [chloroplast] + 0.00585607 prot_G00307 [chloroplast] + 0.00411388 prot_G00566 [chloroplast] + 0.00354605 prot_G00567 [chloroplast] + 0.00863284 prot_G00585 [chloroplast] + 0.0105903 prot_G00714 [chloroplast] + 0.00334461 prot_G00915 [chloroplast] + 0.00721216 prot_G01119 [chloroplast] + 0.0170967 prot_G01597 [chloroplast] + 0.011025 prot_G01648 [chloroplast] + 0.00340117 prot_G01676 [chloroplast] + 0.0266649 prot_G01705 [chloroplast] + 0.0114665 prot_G01724 [chloroplast] + 0.00342562 prot_P56779 [chloroplast] + 0.00150243 prot_P56781 [chloroplast] + 0.0025454 prot_P56782 [chloroplast] + 0.00239724 prot_P56790 [chloroplast] + 0.00163125 prot_P60129 [chloroplast] + 0.00139477 prot_P61839 [chloroplast] + 0.00161446 prot_P62095 [chloroplast] + 0.00152104 prot_P62100 [chloroplast] + 0.00138054 prot_P62109 [chloroplast] + 0.00172321 prot_P62113 [chloroplast] → O2, oxygen [chloroplast] + 4 H+, proton [thylakoidLumen] + 2 Plastoquinol-9 [chloroplast] | several | 1.10.3.9 | ATTaz_0_CG10190 and ATTaz_0_CG10310 and ATTaz_0_CG10360 and ATTaz_0_CG10560 and ATTaz_0_CG10860 and ATTaz_0_1G42060 and ATTaz_0_1G59500 and ATTaz_0_1G70150 and ATTaz_0_2G13910 and ATTaz_0_2G29660 and ATTaz_0_2G29860 and ATTaz_0_3G30370 and ATTaz_0_3G46400 and ATTaz_0_4G28460 and AtCg00070 and AtCg00080 and AtCg00220 and AtCg00300 and AtCg00550 and AtCg00560 and AtCg00570 and AtCg00580 and AtCg00690 and AtCg00700 | -
photosystem II | 2 H2O, water [chloroplast] + 4 H+, proton [chloroplast] + 4 Photon [chloroplast] + 2 Plastoquinone-9 [chloroplast] + 0.00847227 prot_G00279 [chloroplast] + 0.0043989 prot_G00287 [chloroplast] + 0.00585607 prot_G00307 [chloroplast] + 0.00411388 prot_G00566 [chloroplast] + 0.00354605 prot_G00567 [chloroplast] + 0.00863284 prot_G00585 [chloroplast] + 0.0105903 prot_G00714 [chloroplast] + 0.00334461 prot_G00915 [chloroplast] + 0.00721216 prot_G01119 [chloroplast] + 0.0170967 prot_G01604 [chloroplast] + 0.00340117 prot_G01626 [chloroplast] + 0.00884852 prot_G01678 [chloroplast] + 0.0118793 prot_G01703 [chloroplast] + 0.0266649 prot_G01705 [chloroplast] + 0.00342562 prot_P56779 [chloroplast] + 0.00150243 prot_P56781 [chloroplast] + 0.0025454 prot_P56782 [chloroplast] + 0.00239724 prot_P56790 [chloroplast] + 0.00163125 prot_P60129 [chloroplast] + 0.00139477 prot_P61839 [chloroplast] + 0.00161446 prot_P62095 [chloroplast] + 0.00152104 prot_P62100 [chloroplast] + 0.00138054 prot_P62109 [chloroplast] + 0.00172321 prot_P62113 [chloroplast] → O2, oxygen [chloroplast] + 4 H+, proton [thylakoidLumen] + 2 Plastoquinol-9 [chloroplast] | several | 1.10.3.9 | ATTaz_0_CG10110 and ATTaz_0_CG10250 and ATTaz_0_CG10360 and ATTaz_0_CG10710 and ATTaz_0_CG10850 and ATTaz_0_1G42060 and ATTaz_0_1G59500 and ATTaz_0_1G70150 and ATTaz_0_2G13910 and ATTaz_0_2G29660 and ATTaz_0_2G29860 and ATTaz_0_3G30370 and ATTaz_0_3G46400 and ATTaz_0_4G28460 and AtCg00070 and AtCg00080 and AtCg00220 and AtCg00300 and AtCg00550 and AtCg00560 and AtCg00570 and AtCg00580 and AtCg00690 and AtCg00700 | -
photosystem II | 2 H2O, water [chloroplast] + 4 H+, proton [chloroplast] + 4 Photon [chloroplast] + 2 Plastoquinone-9 [chloroplast] + 0.00847227 prot_G00279 [chloroplast] + 0.0043989 prot_G00287 [chloroplast] + 0.00585607 prot_G00307 [chloroplast] + 0.00411388 prot_G00566 [chloroplast] + 0.00354605 prot_G00567 [chloroplast] + 0.00863284 prot_G00585 [chloroplast] + 0.0105903 prot_G00714 [chloroplast] + 0.00334461 prot_G00915 [chloroplast] + 0.00721216 prot_G01119 [chloroplast] + 0.0170967 prot_G01589 [chloroplast] + 0.00340117 prot_G01676 [chloroplast] + 0.00884852 prot_G01678 [chloroplast] + 0.0118793 prot_G01703 [chloroplast] + 0.0266649 prot_G01705 [chloroplast] + 0.00342562 prot_P56779 [chloroplast] + 0.00150243 prot_P56781 [chloroplast] + 0.0025454 prot_P56782 [chloroplast] + 0.00239724 prot_P56790 [chloroplast] + 0.00163125 prot_P60129 [chloroplast] + 0.00139477 prot_P61839 [chloroplast] + 0.00161446 prot_P62095 [chloroplast] + 0.00152104 prot_P62100 [chloroplast] + 0.00138054 prot_P62109 [chloroplast] + 0.00172321 prot_P62113 [chloroplast] → O2, oxygen [chloroplast] + 4 H+, proton [thylakoidLumen] + 2 Plastoquinol-9 [chloroplast] | several | 1.10.3.9 | ATTaz_0_CG10110 and ATTaz_0_CG10250 and ATTaz_0_CG10360 and ATTaz_0_CG10700 and ATTaz_0_CG10860 and ATTaz_0_1G42060 and ATTaz_0_1G59500 and ATTaz_0_1G70150 and ATTaz_0_2G13910 and ATTaz_0_2G29660 and ATTaz_0_2G29860 and ATTaz_0_3G30370 and ATTaz_0_3G46400 and ATTaz_0_4G28460 and AtCg00070 and AtCg00080 and AtCg00220 and AtCg00300 and AtCg00550 and AtCg00560 and AtCg00570 and AtCg00580 and AtCg00690 and AtCg00700 | -
photosystem II | 2 H2O, water [chloroplast] + 4 H+, proton [chloroplast] + 4 Photon [chloroplast] + 2 Plastoquinone-9 [chloroplast] + 0.00847227 prot_G00279 [chloroplast] + 0.0043989 prot_G00287 [chloroplast] + 0.00585607 prot_G00307 [chloroplast] + 0.00411388 prot_G00566 [chloroplast] + 0.00354605 prot_G00567 [chloroplast] + 0.00863284 prot_G00585 [chloroplast] + 0.0105903 prot_G00714 [chloroplast] + 0.00334461 prot_G00915 [chloroplast] + 0.00721216 prot_G01119 [chloroplast] + 0.00340117 prot_G01624 [chloroplast] + 0.00884852 prot_G01678 [chloroplast] + 0.0118793 prot_G01703 [chloroplast] + 0.0266649 prot_G01705 [chloroplast] + 0.0170967 prot_G01706 [chloroplast] + 0.00342562 prot_P56779 [chloroplast] + 0.00150243 prot_P56781 [chloroplast] + 0.0025454 prot_P56782 [chloroplast] + 0.00239724 prot_P56790 [chloroplast] + 0.00163125 prot_P60129 [chloroplast] + 0.00139477 prot_P61839 [chloroplast] + 0.00161446 prot_P62095 [chloroplast] + 0.00152104 prot_P62100 [chloroplast] + 0.00138054 prot_P62109 [chloroplast] + 0.00172321 prot_P62113 [chloroplast] → O2, oxygen [chloroplast] + 4 H+, proton [thylakoidLumen] + 2 Plastoquinol-9 [chloroplast] | several | 1.10.3.9 | ATTaz_0_CG10110 and ATTaz_0_CG10250 and ATTaz_0_CG10360 and ATTaz_0_CG10570 and ATTaz_0_CG10990 and ATTaz_0_1G42060 and ATTaz_0_1G59500 and ATTaz_0_1G70150 and ATTaz_0_2G13910 and ATTaz_0_2G29660 and ATTaz_0_2G29860 and ATTaz_0_3G30370 and ATTaz_0_3G46400 and ATTaz_0_4G28460 and AtCg00070 and AtCg00080 and AtCg00220 and AtCg00300 and AtCg00550 and AtCg00560 and AtCg00570 and AtCg00580 and AtCg00690 and AtCg00700 | -
photosystem II | 2 H2O, water [chloroplast] + 4 H+, proton [chloroplast] + 4 Photon [chloroplast] + 2 Plastoquinone-9 [chloroplast] + 0.00847227 prot_G00279 [chloroplast] + 0.0043989 prot_G00287 [chloroplast] + 0.00585607 prot_G00307 [chloroplast] + 0.00411388 prot_G00566 [chloroplast] + 0.00354605 prot_G00567 [chloroplast] + 0.00863284 prot_G00585 [chloroplast] + 0.0105903 prot_G00714 [chloroplast] + 0.00334461 prot_G00915 [chloroplast] + 0.00721216 prot_G01119 [chloroplast] + 0.0170967 prot_G01597 [chloroplast] + 0.00884852 prot_G01678 [chloroplast] + 0.00340117 prot_G01683 [chloroplast] + 0.0118793 prot_G01703 [chloroplast] + 0.0266649 prot_G01705 [chloroplast] + 0.00342562 prot_P56779 [chloroplast] + 0.00150243 prot_P56781 [chloroplast] + 0.0025454 prot_P56782 [chloroplast] + 0.00239724 prot_P56790 [chloroplast] + 0.00163125 prot_P60129 [chloroplast] + 0.00139477 prot_P61839 [chloroplast] + 0.00161446 prot_P62095 [chloroplast] + 0.00152104 prot_P62100 [chloroplast] + 0.00138054 prot_P62109 [chloroplast] + 0.00172321 prot_P62113 [chloroplast] → O2, oxygen [chloroplast] + 4 H+, proton [thylakoidLumen] + 2 Plastoquinol-9 [chloroplast] | several | 1.10.3.9 | ATTaz_0_CG10110 and ATTaz_0_CG10250 and ATTaz_0_CG10360 and ATTaz_0_CG10560 and ATTaz_0_CG11000 and ATTaz_0_1G42060 and ATTaz_0_1G59500 and ATTaz_0_1G70150 and ATTaz_0_2G13910 and ATTaz_0_2G29660 and ATTaz_0_2G29860 and ATTaz_0_3G30370 and ATTaz_0_3G46400 and ATTaz_0_4G28460 and AtCg00070 and AtCg00080 and AtCg00220 and AtCg00300 and AtCg00550 and AtCg00560 and AtCg00570 and AtCg00580 and AtCg00690 and AtCg00700 | -
photosystem II | 2 H2O, water [chloroplast] + 4 H+, proton [chloroplast] + 4 Photon [chloroplast] + 2 Plastoquinone-9 [chloroplast] + 0.00847227 prot_G00279 [chloroplast] + 0.0043989 prot_G00287 [chloroplast] + 0.00585607 prot_G00307 [chloroplast] + 0.00411388 prot_G00566 [chloroplast] + 0.00354605 prot_G00567 [chloroplast] + 0.00863284 prot_G00585 [chloroplast] + 0.0105903 prot_G00714 [chloroplast] + 0.00334461 prot_G00915 [chloroplast] + 0.00721216 prot_G01119 [chloroplast] + 0.0170967 prot_G01604 [chloroplast] + 0.00340117 prot_G01626 [chloroplast] + 0.0118793 prot_G01641 [chloroplast] + 0.0266649 prot_G01705 [chloroplast] + 0.0114665 prot_G01724 [chloroplast] + 0.00342562 prot_P56779 [chloroplast] + 0.00150243 prot_P56781 [chloroplast] + 0.0025454 prot_P56782 [chloroplast] + 0.00239724 prot_P56790 [chloroplast] + 0.00163125 prot_P60129 [chloroplast] + 0.00139477 prot_P61839 [chloroplast] + 0.00161446 prot_P62095 [chloroplast] + 0.00152104 prot_P62100 [chloroplast] + 0.00138054 prot_P62109 [chloroplast] + 0.00172321 prot_P62113 [chloroplast] → O2, oxygen [chloroplast] + 4 H+, proton [thylakoidLumen] + 2 Plastoquinol-9 [chloroplast] | several | 1.10.3.9 | ATTaz_0_CG10050 and ATTaz_0_CG10310 and ATTaz_0_CG10360 and ATTaz_0_CG10710 and ATTaz_0_CG10850 and ATTaz_0_1G42060 and ATTaz_0_1G59500 and ATTaz_0_1G70150 and ATTaz_0_2G13910 and ATTaz_0_2G29660 and ATTaz_0_2G29860 and ATTaz_0_3G30370 and ATTaz_0_3G46400 and ATTaz_0_4G28460 and AtCg00070 and AtCg00080 and AtCg00220 and AtCg00300 and AtCg00550 and AtCg00560 and AtCg00570 and AtCg00580 and AtCg00690 and AtCg00700 | -
photosystem II | 2 H2O, water [chloroplast] + 4 H+, proton [chloroplast] + 4 Photon [chloroplast] + 2 Plastoquinone-9 [chloroplast] + 0.00847227 prot_G00279 [chloroplast] + 0.0043989 prot_G00287 [chloroplast] + 0.00585607 prot_G00307 [chloroplast] + 0.00411388 prot_G00566 [chloroplast] + 0.00354605 prot_G00567 [chloroplast] + 0.00863284 prot_G00585 [chloroplast] + 0.0105903 prot_G00714 [chloroplast] + 0.00334461 prot_G00915 [chloroplast] + 0.00721216 prot_G01119 [chloroplast] + 0.0170967 prot_G01589 [chloroplast] + 0.0118793 prot_G01641 [chloroplast] + 0.00340117 prot_G01676 [chloroplast] + 0.0266649 prot_G01705 [chloroplast] + 0.0114665 prot_G01724 [chloroplast] + 0.00342562 prot_P56779 [chloroplast] + 0.00150243 prot_P56781 [chloroplast] + 0.0025454 prot_P56782 [chloroplast] + 0.00239724 prot_P56790 [chloroplast] + 0.00163125 prot_P60129 [chloroplast] + 0.00139477 prot_P61839 [chloroplast] + 0.00161446 prot_P62095 [chloroplast] + 0.00152104 prot_P62100 [chloroplast] + 0.00138054 prot_P62109 [chloroplast] + 0.00172321 prot_P62113 [chloroplast] → O2, oxygen [chloroplast] + 4 H+, proton [thylakoidLumen] + 2 Plastoquinol-9 [chloroplast] | several | 1.10.3.9 | ATTaz_0_CG10050 and ATTaz_0_CG10310 and ATTaz_0_CG10360 and ATTaz_0_CG10700 and ATTaz_0_CG10860 and ATTaz_0_1G42060 and ATTaz_0_1G59500 and ATTaz_0_1G70150 and ATTaz_0_2G13910 and ATTaz_0_2G29660 and ATTaz_0_2G29860 and ATTaz_0_3G30370 and ATTaz_0_3G46400 and ATTaz_0_4G28460 and AtCg00070 and AtCg00080 and AtCg00220 and AtCg00300 and AtCg00550 and AtCg00560 and AtCg00570 and AtCg00580 and AtCg00690 and AtCg00700 | -
photosystem II | 2 H2O, water [chloroplast] + 4 H+, proton [chloroplast] + 4 Photon [chloroplast] + 2 Plastoquinone-9 [chloroplast] + 0.00847227 prot_G00279 [chloroplast] + 0.0043989 prot_G00287 [chloroplast] + 0.00585607 prot_G00307 [chloroplast] + 0.00411388 prot_G00566 [chloroplast] + 0.00354605 prot_G00567 [chloroplast] + 0.00863284 prot_G00585 [chloroplast] + 0.00334461 prot_G00915 [chloroplast] + 0.00721216 prot_G01119 [chloroplast] + 0.0106272 prot_G01304 [chloroplast] + 0.0170967 prot_G01604 [chloroplast] + 0.0118793 prot_G01641 [chloroplast] + 0.00884852 prot_G01678 [chloroplast] + 0.00340117 prot_G01683 [chloroplast] + 0.0266649 prot_G01705 [chloroplast] + 0.00342562 prot_P56779 [chloroplast] + 0.00150243 prot_P56781 [chloroplast] + 0.0025454 prot_P56782 [chloroplast] + 0.00239724 prot_P56790 [chloroplast] + 0.00163125 prot_P60129 [chloroplast] + 0.00139477 prot_P61839 [chloroplast] + 0.00161446 prot_P62095 [chloroplast] + 0.00152104 prot_P62100 [chloroplast] + 0.00138054 prot_P62109 [chloroplast] + 0.00172321 prot_P62113 [chloroplast] → O2, oxygen [chloroplast] + 4 H+, proton [thylakoidLumen] + 2 Plastoquinol-9 [chloroplast] | several | 1.10.3.9 | ATTaz_0_CG10050 and ATTaz_0_CG10250 and ATTaz_0_CG10360 and ATTaz_0_CG10850 and ATTaz_0_CG11000 and ATTaz_0_1G42060 and ATTaz_0_1G59500 and ATTaz_0_1G70150 and ATTaz_0_2G13910 and ATTaz_0_2G29660 and ATTaz_0_2G29860 and ATTaz_0_3G30370 and ATTaz_0_4G28460 and ATTaz_0_5G64940 and AtCg00070 and AtCg00080 and AtCg00220 and AtCg00300 and AtCg00550 and AtCg00560 and AtCg00570 and AtCg00580 and AtCg00690 and AtCg00700 | -
photosystem II | 2 H2O, water [chloroplast] + 4 H+, proton [chloroplast] + 4 Photon [chloroplast] + 2 Plastoquinone-9 [chloroplast] + 0.00847227 prot_G00279 [chloroplast] + 0.0043989 prot_G00287 [chloroplast] + 0.00585607 prot_G00307 [chloroplast] + 0.00411388 prot_G00566 [chloroplast] + 0.00354605 prot_G00567 [chloroplast] + 0.00863284 prot_G00585 [chloroplast] + 0.0105903 prot_G00714 [chloroplast] + 0.00334461 prot_G00915 [chloroplast] + 0.00721216 prot_G01119 [chloroplast] + 0.00340117 prot_G01624 [chloroplast] + 0.0118793 prot_G01641 [chloroplast] + 0.0266649 prot_G01705 [chloroplast] + 0.0170967 prot_G01706 [chloroplast] + 0.0114665 prot_G01724 [chloroplast] + 0.00342562 prot_P56779 [chloroplast] + 0.00150243 prot_P56781 [chloroplast] + 0.0025454 prot_P56782 [chloroplast] + 0.00239724 prot_P56790 [chloroplast] + 0.00163125 prot_P60129 [chloroplast] + 0.00139477 prot_P61839 [chloroplast] + 0.00161446 prot_P62095 [chloroplast] + 0.00152104 prot_P62100 [chloroplast] + 0.00138054 prot_P62109 [chloroplast] + 0.00172321 prot_P62113 [chloroplast] → O2, oxygen [chloroplast] + 4 H+, proton [thylakoidLumen] + 2 Plastoquinol-9 [chloroplast] | several | 1.10.3.9 | ATTaz_0_CG10050 and ATTaz_0_CG10310 and ATTaz_0_CG10360 and ATTaz_0_CG10570 and ATTaz_0_CG10990 and ATTaz_0_1G42060 and ATTaz_0_1G59500 and ATTaz_0_1G70150 and ATTaz_0_2G13910 and ATTaz_0_2G29660 and ATTaz_0_2G29860 and ATTaz_0_3G30370 and ATTaz_0_3G46400 and ATTaz_0_4G28460 and AtCg00070 and AtCg00080 and AtCg00220 and AtCg00300 and AtCg00550 and AtCg00560 and AtCg00570 and AtCg00580 and AtCg00690 and AtCg00700 | -
photosystem II | 2 H2O, water [chloroplast] + 4 H+, proton [chloroplast] + 4 Photon [chloroplast] + 2 Plastoquinone-9 [chloroplast] + 0.00847227 prot_G00279 [chloroplast] + 0.0043989 prot_G00287 [chloroplast] + 0.00585607 prot_G00307 [chloroplast] + 0.00411388 prot_G00566 [chloroplast] + 0.00354605 prot_G00567 [chloroplast] + 0.00863284 prot_G00585 [chloroplast] + 0.0105903 prot_G00714 [chloroplast] + 0.00334461 prot_G00915 [chloroplast] + 0.00721216 prot_G01119 [chloroplast] + 0.0170967 prot_G01597 [chloroplast] + 0.0118793 prot_G01641 [chloroplast] + 0.00340117 prot_G01683 [chloroplast] + 0.0266649 prot_G01705 [chloroplast] + 0.0114665 prot_G01724 [chloroplast] + 0.00342562 prot_P56779 [chloroplast] + 0.00150243 prot_P56781 [chloroplast] + 0.0025454 prot_P56782 [chloroplast] + 0.00239724 prot_P56790 [chloroplast] + 0.00163125 prot_P60129 [chloroplast] + 0.00139477 prot_P61839 [chloroplast] + 0.00161446 prot_P62095 [chloroplast] + 0.00152104 prot_P62100 [chloroplast] + 0.00138054 prot_P62109 [chloroplast] + 0.00172321 prot_P62113 [chloroplast] → O2, oxygen [chloroplast] + 4 H+, proton [thylakoidLumen] + 2 Plastoquinol-9 [chloroplast] | several | 1.10.3.9 | ATTaz_0_CG10050 and ATTaz_0_CG10310 and ATTaz_0_CG10360 and ATTaz_0_CG10560 and ATTaz_0_CG11000 and ATTaz_0_1G42060 and ATTaz_0_1G59500 and ATTaz_0_1G70150 and ATTaz_0_2G13910 and ATTaz_0_2G29660 and ATTaz_0_2G29860 and ATTaz_0_3G30370 and ATTaz_0_3G46400 and ATTaz_0_4G28460 and AtCg00070 and AtCg00080 and AtCg00220 and AtCg00300 and AtCg00550 and AtCg00560 and AtCg00570 and AtCg00580 and AtCg00690 and AtCg00700 | -
photosystem II | 2 H2O, water [chloroplast] + 4 H+, proton [chloroplast] + 4 Photon [chloroplast] + 2 Plastoquinone-9 [chloroplast] + 0.00847227 prot_G00279 [chloroplast] + 0.0043989 prot_G00287 [chloroplast] + 0.00585607 prot_G00307 [chloroplast] + 0.00411388 prot_G00566 [chloroplast] + 0.00354605 prot_G00567 [chloroplast] + 0.00863284 prot_G00585 [chloroplast] + 0.0105903 prot_G00714 [chloroplast] + 0.00334461 prot_G00915 [chloroplast] + 0.00721216 prot_G01119 [chloroplast] + 0.0170967 prot_G01589 [chloroplast] + 0.00340117 prot_G01626 [chloroplast] + 0.011025 prot_G01648 [chloroplast] + 0.0266649 prot_G01705 [chloroplast] + 0.0114665 prot_G01724 [chloroplast] + 0.00342562 prot_P56779 [chloroplast] + 0.00150243 prot_P56781 [chloroplast] + 0.0025454 prot_P56782 [chloroplast] + 0.00239724 prot_P56790 [chloroplast] + 0.00163125 prot_P60129 [chloroplast] + 0.00139477 prot_P61839 [chloroplast] + 0.00161446 prot_P62095 [chloroplast] + 0.00152104 prot_P62100 [chloroplast] + 0.00138054 prot_P62109 [chloroplast] + 0.00172321 prot_P62113 [chloroplast] → O2, oxygen [chloroplast] + 4 H+, proton [thylakoidLumen] + 2 Plastoquinol-9 [chloroplast] | several | 1.10.3.9 | ATTaz_0_CG10190 and ATTaz_0_CG10310 and ATTaz_0_CG10360 and ATTaz_0_CG10700 and ATTaz_0_CG10710 and ATTaz_0_1G42060 and ATTaz_0_1G59500 and ATTaz_0_1G70150 and ATTaz_0_2G13910 and ATTaz_0_2G29660 and ATTaz_0_2G29860 and ATTaz_0_3G30370 and ATTaz_0_3G46400 and ATTaz_0_4G28460 and AtCg00070 and AtCg00080 and AtCg00220 and AtCg00300 and AtCg00550 and AtCg00560 and AtCg00570 and AtCg00580 and AtCg00690 and AtCg00700 | -
photosystem II | 2 H2O, water [chloroplast] + 4 H+, proton [chloroplast] + 4 Photon [chloroplast] + 2 Plastoquinone-9 [chloroplast] + 0.00847227 prot_G00279 [chloroplast] + 0.0043989 prot_G00287 [chloroplast] + 0.00585607 prot_G00307 [chloroplast] + 0.00411388 prot_G00566 [chloroplast] + 0.00354605 prot_G00567 [chloroplast] + 0.00863284 prot_G00585 [chloroplast] + 0.0105903 prot_G00714 [chloroplast] + 0.00334461 prot_G00915 [chloroplast] + 0.00721216 prot_G01119 [chloroplast] + 0.0170967 prot_G01604 [chloroplast] + 0.00340117 prot_G01624 [chloroplast] + 0.011025 prot_G01648 [chloroplast] + 0.00884852 prot_G01678 [chloroplast] + 0.0266649 prot_G01705 [chloroplast] + 0.00342562 prot_P56779 [chloroplast] + 0.00150243 prot_P56781 [chloroplast] + 0.0025454 prot_P56782 [chloroplast] + 0.00239724 prot_P56790 [chloroplast] + 0.00163125 prot_P60129 [chloroplast] + 0.00139477 prot_P61839 [chloroplast] + 0.00161446 prot_P62095 [chloroplast] + 0.00152104 prot_P62100 [chloroplast] + 0.00138054 prot_P62109 [chloroplast] + 0.00172321 prot_P62113 [chloroplast] → O2, oxygen [chloroplast] + 4 H+, proton [thylakoidLumen] + 2 Plastoquinol-9 [chloroplast] | several | 1.10.3.9 | ATTaz_0_CG10190 and ATTaz_0_CG10250 and ATTaz_0_CG10360 and ATTaz_0_CG10570 and ATTaz_0_CG10850 and ATTaz_0_1G42060 and ATTaz_0_1G59500 and ATTaz_0_1G70150 and ATTaz_0_2G13910 and ATTaz_0_2G29660 and ATTaz_0_2G29860 and ATTaz_0_3G30370 and ATTaz_0_3G46400 and ATTaz_0_4G28460 and AtCg00070 and AtCg00080 and AtCg00220 and AtCg00300 and AtCg00550 and AtCg00560 and AtCg00570 and AtCg00580 and AtCg00690 and AtCg00700 | -